Path2Models BMID000000142719: Chlorocyclohexane and chlorobenzene degradation
Organism: Pleurocapsa sp. PCC 7327
8 reactions and 3 genes.
The model assigns no subsystems; reactions are grouped by the KEGG pathway of their KEGG reaction, so a group may be only a fragment of its pathway. Arrows are two-way because the pipeline did not curate directions.

1. 4-carboxymethylenebut-2-en-4-olide lactonohydrolase, EC 3.1.1.45
   H2O + trans-dienelactone <=> H(+) + maleylacetate  (intracellular)
   Genes: Ple7327_4455

2. 4-Carboxymethylenebut-2-en-4-olide lactonohydrolase, EC 3.1.1.45
   H2O + 4-carboxylatomethylenebut-2-en-4-olide <=> H(+) + maleylacetate  (intracellular)
   Genes: Ple7327_4455

3. Chloroacetic acid halidohydrolase, EC 3.8.1.10, 3.8.1.2, 3.8.1.3, 3.8.1.9
   H(+) + glycolate + Cl(-) <=> chloroacetate + H2O  (intracellular)
   Genes: Ple7327_0075

4. 4-carboxymethylenebut-2-en-4-olide lactonohydrolase, EC 3.1.1.45
   H2O + 2,5-dichloro-trans-dienelactone <=> H(+) + 2,5-dichloro-4-oxohex-2-enedioate(2-)  (intracellular)
   Genes: Ple7327_4455

5. benzene,NADH:oxygene 1,2-oxidoreductase, EC 1.14.12.3
   H(+) + NADH(2-) + benzene + dioxygen <=> cis-1,2-dihydrobenzene-1,2-diol + NAD(+)  (intracellular)
   Genes: Ple7327_1877

6. R05511, EC 3.1.1.45
   H2O + cis-2-chloro-4-carboxylatomethylenebut-2-en-1,4-olide <=> H(+) + 2-chloromaleylacetate  (intracellular)
   Genes: Ple7327_4455

7. Protoanemonin lactonohydrolase, EC 3.1.1.45
   H2O + protoanemonin <=> H(+) + cis-Acetylacrylate  (intracellular)
   Genes: Ple7327_4455

8. 2,3,5-trichlorodienelactone lactonohydrolase, EC 3.1.1.45
   H2O + 2,3,5-Trichlorodienelactone <=> H(+) + 2,3,5-trichloromaleylacetic acid  (intracellular)
   Genes: Ple7327_4455

Genes: Ple7327_4455, Ple7327_0075, Ple7327_1877